De Novo Triacylglycerol Biosynthesis TG(22:0/22:5(7Z,10Z,13Z,16Z,19Z)/20:3(5Z,8Z,11Z)) (SMP0020035, PW020910)

Organism: Homo sapiens
Category: Metabolic

Description:
A triglyceride (TG, triacylglycerol, TAG, or triacylglyceride) is an ester derived from glycerol and three fatty acids. Triglycerides are the main constituents of body fat in humans and other animals, as well as vegetable fat. They are also present in the blood to enable the bidirectional transference of adipose fat and blood glucose from the liver, and are a major component of human skin oils. (Wikipedia) De novo biosynthesis of triglycerides is also known as the phosphatidic acid pathway, and it is mainly associated with the liver and adipose tissue. All membrane-localized enzymes are coloured dark green in the image. First, dihydroxyacetone phosphate (or glycerone phosphate) from glycolysis is used by the cytosolic enzyme glycerol-3-phosphate dehydrogenase [NAD(+)] to synthesize sn-glycerol 3-phosphate. Second, the mitochondrial outer membrane enzyme glycerol-3-phosphate acyltransferase esterifies an acyl-group to the sn-1 position of sn-glycerol 3-phosphate to form 1-acyl-sn-glycerol 3-phosphate (lysophosphatidic acid or LPA). The next three steps are localized to the endoplasmic reticulum membrane. The enzyme 1-acyl-sn-glycerol-3-phosphate acyltransferase converts LPA into phosphatidic acid (1,2-diacyl-sn-glycerol 3-phosphate) by esterifying an acyl-group to the sn-2 position of the glycerol backbone. Next, magnesium-dependent phosphatidate phosphatase catalyzes the conversion of phosphatidic acid into diacylglycerol. Last, the enzyme diacylglycerol O-acyltransferase synthesizes triacylglycerol from diacylglycerol and a fatty acyl-CoA.

Reactions and transport:
1. NADH + Dihydroxyacetone phosphate + Hydrogen Ion => NAD + Glycerol 3-phosphate; catalysed by Glycerol-3-phosphate dehydrogenase [NAD(+)], cytoplasmic (GPD1)
2. Docosanoyl-CoA + Glycerol 3-phosphate => Coenzyme A + LPA(22:0/0:0); catalysed by Glycerol-3-phosphate acyltransferase 1, mitochondrial (GPAM)
3. Clupanodonoyl-CoA + LPA(22:0/0:0) => Coenzyme A + PA(22:0/22:5(7Z,10Z,13Z,16Z,19Z)); catalysed by 1-acyl-sn-glycerol-3-phosphate acyltransferase alpha (AGPAT1)
4. Water + PA(22:0/22:5(7Z,10Z,13Z,16Z,19Z)) => DG(22:0/22:5(7Z,10Z,13Z,16Z,19Z)/0:0) + Phosphate; catalysed by Phosphatidate phosphatase LPIN1 (LPIN1)
5. DG(22:0/22:5(7Z,10Z,13Z,16Z,19Z)/0:0) + Meadoyl-CoA => Coenzyme A + TG(22:0/22:5(7Z,10Z,13Z,16Z,19Z)/20:3(5Z,8Z,11Z)); catalysed by Diacylglycerol O-acyltransferase 1 (DGAT1)

Linked pathways:
Glycolysis via Dihydroxyacetone phosphate

Proteins:
Glycerol-3-phosphate acyltransferase 1, mitochondrial (GPAM, Q9HCL2); Glycerol-3-phosphate dehydrogenase [NAD(+)], cytoplasmic (GPD1, P21695); 1-acyl-sn-glycerol-3-phosphate acyltransferase alpha (AGPAT1, Q99943); Diacylglycerol O-acyltransferase 1 (DGAT1, O75907); Phosphatidate phosphatase LPIN1 (LPIN1, Q14693)

Metabolites:
Clupanodonoyl-CoA; Coenzyme A; DG(22:0/22:5(7Z,10Z,13Z,16Z,19Z)/0:0); Dihydroxyacetone phosphate; Docosanoyl-CoA; Glycerol 3-phosphate; Hydrogen Ion; LPA(22:0/0:0); Meadoyl-CoA; NAD; NADH; PA(22:0/22:5(7Z,10Z,13Z,16Z,19Z)); Phosphate; TG(22:0/22:5(7Z,10Z,13Z,16Z,19Z)/20:3(5Z,8Z,11Z)); Water

References:
PMID 18238778, PMID 21873652, PMID 16214399, PMID 8944226, PMID 24549054, PMID 7772607, PMID 14702039, PMID 17974005